Histidine metabolism in Shewanella baltica
Subsystem of Shewanella_baltica_S14_bc11_testmultiplegenomes (TheMEMOLab/SalmonMicrobialGenomeAtlas_SMGA), a genome-scale metabolic model of Shewanella baltica. It holds 15 reactions and 14 genes.
The model file names no subsystems; reactions are grouped by the subsystem or pathway that their identifiers have in BiGG, VMH, KEGG or MetaCyc, so a group may be only a fragment of its pathway.

1. 1 5 phospho D ribosyl ATP diphosphate phospho alpha D ribosyl transferase, EC 2.4.2.17
   ATP + 5-Phospho-alpha-D-ribose 1-diphosphate -> H+ + Diphosphate + 1-(5-Phosphoribosyl)-ATP  (cytosol)
   Genes: Shewanella_baltica_S14_bc11__testmultiplegenomes.RAST.CDS.2470

2. Phosphoribosyl ATP pyrophosphohydrolase, EC 3.6.1.31
   H2O + 1-(5-Phosphoribosyl)-ATP -> 2 H+ + Diphosphate + 1-(5-Phosphoribosyl)-AMP  (cytosol)
   Genes: Shewanella_baltica_S14_bc11__testmultiplegenomes.RAST.CDS.2477

3. 1 5 phospho D ribosyl AMP 1 6 hydrolase, EC 3.5.4.19
   H2O + 1-(5-Phosphoribosyl)-AMP <-> 1-(5-Phosphoribosyl)-5-[(5-phosphoribosylamino)methylideneamino]imidazole-4-carboxamide  (cytosol)
   Genes: Shewanella_baltica_S14_bc11__testmultiplegenomes.RAST.CDS.2477

4. N 5 Phospho D ribosylformimino 5 amino 1 5 phospho D ribosyl 4 imidazolecarboxamide ketol isomerase, EC 5.3.1.16
   H+ + 1-(5-Phosphoribosyl)-5-[(5-phosphoribosylamino)methylideneamino]imidazole-4-carboxamide <-> 5-[(5-phospho-1-deoxyribulos-1-ylamino)methylideneamino]-1-(5-phosphoribosyl)imidazole-4-carboxamide  (cytosol)
   Genes: Shewanella_baltica_S14_bc11__testmultiplegenomes.RAST.CDS.2475

5. R04558, EC 2.4.2.-, 4.1.3.-, 4.3.2.10
   L-Glutamine + 5-[(5-phospho-1-deoxyribulos-1-ylamino)methylideneamino]-1-(5-phosphoribosyl)imidazole-4-carboxamide -> 2 H+ + L-Glutamate + D-erythro-1-(Imidazol-4-yl)glycerol 3-phosphate + 5-Amino-1-(5-Phospho-D-ribosyl)imidazole-4-carboxamide  (cytosol)
   Genes: Shewanella_baltica_S14_bc11__testmultiplegenomes.RAST.CDS.2474 or Shewanella_baltica_S14_bc11__testmultiplegenomes.RAST.CDS.2476

6. D erythro 1 Imidazol 4 ylglycerol 3 phosphate hydro lyase, EC 4.2.1.19
   D-erythro-1-(Imidazol-4-yl)glycerol 3-phosphate -> H2O + 3-(Imidazol-4-yl)-2-oxopropyl phosphate  (cytosol)
   Genes: Shewanella_baltica_S14_bc11__testmultiplegenomes.RAST.CDS.2473

7. 5 Amino 2 oxopentanoate 2 oxoglutarate aminotransferase, EC 2.6.1.9
   2-Oxoglutarate + L-Histidinol phosphate <-> L-Glutamate + 3-(Imidazol-4-yl)-2-oxopropyl phosphate  (cytosol)
   Genes: Shewanella_baltica_S14_bc11__testmultiplegenomes.RAST.CDS.2472

8. N Formimino L glutamate formiminohydrolase, EC 3.5.3.8
   L-Glutamate + Formamide -> H2O + N-Formimidoyl-L-glutamate  (cytosol)
   Genes: Shewanella_baltica_S14_bc11__testmultiplegenomes.RAST.CDS.4146

9. 4 imidazolone 5 propanoate amidohydrolase, EC 3.5.2.7
   H2O + H+ + 4-Imidazolone-5-propanoate -> N-Formimidoyl-L-glutamate  (cytosol)
   Genes: Shewanella_baltica_S14_bc11__testmultiplegenomes.RAST.CDS.106

10. 4 5 Dihydro 4 oxo 5 imidazolepropanoate hydro lyase, EC 4.2.1.49
   H+ + 4-Imidazolone-5-propanoate <-> H2O + Urocanate  (cytosol)
   Genes: Shewanella_baltica_S14_bc11__testmultiplegenomes.RAST.CDS.108

11. L Histidinol phosphate phosphohydrolase, EC 3.1.3.15
   H2O + L-Histidinol phosphate -> Phosphate + L-Histidinol  (cytosol)
   Genes: Shewanella_baltica_S14_bc11__testmultiplegenomes.RAST.CDS.2473

12. L Histidinol NAD plus oxidoreductase, EC 1.1.1.23
   NAD+ + L-Histidinol <-> H+ + NADH + histl_L  (cytosol)
   Genes: Shewanella_baltica_S14_bc11__testmultiplegenomes.RAST.CDS.2471

13. L histidinal NAD plus oxidoreductase, EC 1.1.1.23
   H2O + NAD+ + histl_L -> 2 H+ + NADH + L-Histidine  (cytosol)
   Genes: Shewanella_baltica_S14_bc11__testmultiplegenomes.RAST.CDS.2471

14. L histidine ammonia lyase urocanate forming, EC 4.3.1.3
   L-Histidine -> Ammonium + Urocanate  (cytosol)
   Genes: Shewanella_baltica_S14_bc11__testmultiplegenomes.RAST.CDS.109

15. Imidazole acetaldehyde NAD plus oxidoreductase, EC 1.2.1.3
   H2O + NAD+ + Imidazole-4-acetaldehyde -> 2 H+ + NADH + Imidazole-4-acetate  (cytosol)
   Genes: Shewanella_baltica_S14_bc11__testmultiplegenomes.RAST.CDS.4341 or Shewanella_baltica_S14_bc11__testmultiplegenomes.RAST.CDS.3556

Genes: Shewanella_baltica_S14_bc11__testmultiplegenomes.RAST.CDS.2470, Shewanella_baltica_S14_bc11__testmultiplegenomes.RAST.CDS.2471, Shewanella_baltica_S14_bc11__testmultiplegenomes.RAST.CDS.109, Shewanella_baltica_S14_bc11__testmultiplegenomes.RAST.CDS.4146, Shewanella_baltica_S14_bc11__testmultiplegenomes.RAST.CDS.106, Shewanella_baltica_S14_bc11__testmultiplegenomes.RAST.CDS.108, Shewanella_baltica_S14_bc11__testmultiplegenomes.RAST.CDS.2473, Shewanella_baltica_S14_bc11__testmultiplegenomes.RAST.CDS.2472, Shewanella_baltica_S14_bc11__testmultiplegenomes.RAST.CDS.2477, Shewanella_baltica_S14_bc11__testmultiplegenomes.RAST.CDS.4341, Shewanella_baltica_S14_bc11__testmultiplegenomes.RAST.CDS.3556, Shewanella_baltica_S14_bc11__testmultiplegenomes.RAST.CDS.2474, Shewanella_baltica_S14_bc11__testmultiplegenomes.RAST.CDS.2476, Shewanella_baltica_S14_bc11__testmultiplegenomes.RAST.CDS.2475